One subsystem of bin6.mdl (vicru93/Community-scale-metabolic-modelling-in-AD), a genome-scale metabolic model of an organism or community that the file does not name: 3 reactions and 4 genes.
The model file names no subsystems; reactions are grouped by the subsystem or pathway that their identifiers have in BiGG, VMH, KEGG or MetaCyc, so a group may be only a fragment of its pathway.

- H2O + Inositol 1-phosphate => Phosphate + L-Inositol in the cytosol. 1D-myo-Inositol 1-phosphate phosphohydrolase (EC 3.1.3.25), encoded by bin6_SPAdes_re-assembly_contigs.fa_assembly.RAST.CDS.950_mRNA and bin6_SPAdes_re-assembly_contigs.fa_assembly.RAST.CDS.950.
- H2O + Inositol 4-phosphate => Phosphate + L-Inositol in the cytosol. 1D-myo-Inositol 4-phosphate phosphohydrolase (EC 3.1.3.25), encoded by bin6_SPAdes_re-assembly_contigs.fa_assembly.RAST.CDS.950_mRNA and bin6_SPAdes_re-assembly_contigs.fa_assembly.RAST.CDS.950.
- 2-Inosose => H2O + DKDI in the cytosol. 2,4,6/3,5-Pentahydroxycyclohexanone hydro-lyase (EC 4.2.1.44), encoded by bin6_SPAdes_re-assembly_contigs.fa_assembly.RAST.CDS.1229_mRNA and bin6_SPAdes_re-assembly_contigs.fa_assembly.RAST.CDS.1229.

Genes: bin6_SPAdes_re-assembly_contigs.fa_assembly.RAST.CDS.950_mRNA, bin6_SPAdes_re-assembly_contigs.fa_assembly.RAST.CDS.950, bin6_SPAdes_re-assembly_contigs.fa_assembly.RAST.CDS.1229_mRNA, bin6_SPAdes_re-assembly_contigs.fa_assembly.RAST.CDS.1229

Subsystem: Inositol phosphate metabolism